Phenylalanine metabolism in Streptococcus sp. HSISS2
Subsystem of 1316411.3 (emmamglass/PATHGENN), a genome-scale metabolic model of Streptococcus sp. HSISS2. It holds 12 reactions and 17 genes.
The model file names no subsystems; reactions are grouped by the subsystem or pathway that their identifiers have in BiGG, VMH, KEGG or MetaCyc, so a group may be only a fragment of its pathway.
Identifiers like lagg:B0E33_10030 are KEGG genes, often of other species, which seem to stand in for this genome's matching genes.

reaction | equation | compartment | EC | gene rule | PMID
rxn32389_c: 2-phenylacetamide amidohydrolase | 2-Phenylacetamide + H2O + H+ <-> PACT + NH3 | cytosol | 3.5.1.4 | lagg:B0E33_10030 or fbt:D770_25305 or seqi:A6J79_08240 or vei:Veis_0353 | -
rxn30045_c: Phenylacetate-Coa Ligase | ATP + CoA + PACT -> PPi + AMP + 2 H+ + Phenylacetyl-CoA | cytosol | 6.2.1.30 | dalk:DSCA_28400 or dwd:DSCW_47150 or dba:Dbac_1405 | -
rxn16679_c: Phenylacetyl-Coa:Oxygen Oxidoreductase (1,2-Epoxidizing) | Phenylacetyl-CoA + NADPH + O2 + H+ -> 2-(1,2-Epoxy-1,2-dihydrophenyl)acetyl-CoA + H2O + NADP | cytosol | 1.14.13.149 | afq:AFA_11855 | -
rxn16681_c: R09840 | H2O + Phenylacetyl-CoA -> 2-phenylacetate + CoA + H+ | cytosol | 3.1.2.- | cls:CXIVA_02670 | -
rxn32711_c: Acetaldehyde Dehydrogenase (Acetylating) | NAD + CoA + Acetaldehyde <-> NADH + Acetyl-CoA + H+ | cytosol | 1.2.1.10 | ssr:SALIVB_2019 or seqi:A6J79_02320 | -
rxn38254_c: Phenylalanine Transaminase | Phenylpyruvate + L-Glutamate <-> L-Phenylalanine + 2-Oxoglutarate | cytosol | 2.6.1.1, 2.6.1.5, 2.6.1.57 | mdv:C5Q96_00430 or tba:TERMP_01282 | -
rxn04604_c: 2-hydroxy-6-ketononotrienedioate hydrolase | 2-Hydroxy-6-ketononatrienedioate + H2O -> H+ + Fumarate + Oxopent-4-enoate | cytosol | 3.7.1.-, 3.7.1.14 | bww:bwei_1512 | -
rxn01893_c: 2-oxopent-4-enoate hydratase | Oxopent-4-enoate + H2O <-> 4-Hydroxy-2-oxovalerate | cytosol | 4.2.1.80 | ebw:BWG_0239 | -
rxn01895_c: 2-Hydroxy-6-Oxonona-2,4-Diene-1,9-Dioate Succinylhydrolase | 2-Hydroxy-6-oxonona-2,4-diene-1,9-dioate + H2O -> Succinate + H+ + Oxopent-4-enoate | cytosol | 3.7.1.-, 3.7.1.14 | bww:bwei_1512 | -
rxn33688_c: Caffeoyl-CoA O-methyltransferase | Caffeoyl-CoA + S-Adenosyl-L-methionine <-> Feruloyl-CoA + S-Adenosyl-homocysteine + H+ | cytosol | 2.1.1.104 | cbae:COR50_09245 | -
rxn37816_c: 2,3-Dehydroadipyl-Coa Hydratase | (3S)-3-Hydroxyadipyl-CoA <-> 5-Carboxy-2-pentenoyl-CoA + H2O | cytosol | 4.2.1.17 | dex:HWD60_13890 | -
rxn01003_c: Phenylpyruvate Carboxy-Lyase (Phenylacetaldehyde-Forming) | H+ + Phenylpyruvate -> alpha-Tolualdehyde + CO2 | cytosol | 4.1.1.-, 4.1.1.43, 4.1.4.3 | - | -

Genes: lagg:B0E33_10030, fbt:D770_25305, seqi:A6J79_08240, vei:Veis_0353, ssr:SALIVB_2019, seqi:A6J79_02320, mdv:C5Q96_00430, tba:TERMP_01282, afq:AFA_11855, ebw:BWG_0239, dalk:DSCA_28400, dwd:DSCW_47150, dba:Dbac_1405, bww:bwei_1512, cbae:COR50_09245, cls:CXIVA_02670, dex:HWD60_13890